One subsystem of Parabacteroides_johnsonii (ChildrenGutMicrobialGEMs), a genome-scale metabolic model of Parabacteroides johnsonii: 3 reactions.

- H2O + Inositol 4-phosphate => H+ + Phosphate + L-Inositol in the cyrosol. myo-Inositol 4-phosphate phosphahydrolase (EC 3.1.3.25), no gene assigned.
- 2-Inosose => H2O + DKDI in the cyrosol. 2,4,6/3,5-Pentahydroxycyclohexanone hydro-lyase (EC 4.2.1.44), no gene assigned.
- H2O + Inositol 1-phosphate => H+ + Phosphate + L-Inositol in the cyrosol. myo-Inositol 1-phosphate phosphahydrolase (EC 3.1.3.25), no gene assigned.

Subsystem: Inositol phosphate metabolism